Organism: Homo sapiens
Category: Metabolic

Summary:
A triglyceride (TG, triacylglycerol, TAG, or triacylglyceride) is an ester derived from glycerol and three fatty acids. Triglycerides are the main constituents of body fat in humans and other animals, as well as vegetable fat. They are also present in the blood to enable the bidirectional transference of adipose fat and blood glucose from the liver, and are a major component of human skin oils. (Wikipedia) De novo biosynthesis of triglycerides is also known as the phosphatidic acid pathway, and it is mainly associated with the liver and adipose tissue. All membrane-localized enzymes are coloured dark green in the image. First, dihydroxyacetone phosphate (or glycerone phosphate) from glycolysis is used by the cytosolic enzyme glycerol-3-phosphate dehydrogenase [NAD(+)] to synthesize sn-glycerol 3-phosphate. Second, the mitochondrial outer membrane enzyme glycerol-3-phosphate acyltransferase esterifies an acyl-group to the sn-1 position of sn-glycerol 3-phosphate to form 1-acyl-sn-glycerol 3-phosphate (lysophosphatidic acid or LPA). The next three steps are localized to the endoplasmic reticulum membrane. The enzyme 1-acyl-sn-glycerol-3-phosphate acyltransferase converts LPA into phosphatidic acid (1,2-diacyl-sn-glycerol 3-phosphate) by esterifying an acyl-group to the sn-2 position of the glycerol backbone. Next, magnesium-dependent phosphatidate phosphatase catalyzes the conversion of phosphatidic acid into diacylglycerol. Last, the enzyme diacylglycerol O-acyltransferase synthesizes triacylglycerol from diacylglycerol and a fatty acyl-CoA.

Reactions and transport:
1. NADH + Dihydroxyacetone phosphate + Hydrogen Ion => NAD + Glycerol 3-phosphate; catalyst: Glycerol-3-phosphate dehydrogenase [NAD(+)], cytoplasmic (GPD1)
2. Glycerol 3-phosphate + Erucoyl-CoA => Coenzyme A + LPA(22:1(13Z)/0:0); catalyst: Glycerol-3-phosphate acyltransferase 1, mitochondrial (GPAM)
3. LPA(22:1(13Z)/0:0) + Nervonoyl-CoA => Coenzyme A + PA(22:1(13Z)/24:1(15Z)); catalyst: 1-acyl-sn-glycerol-3-phosphate acyltransferase alpha (AGPAT1)
4. Water + PA(22:1(13Z)/24:1(15Z)) => DG(22:1(13Z)/24:1(15Z)/0:0) + Phosphate; catalyst: Phosphatidate phosphatase LPIN1 (LPIN1)
5. DG(22:1(13Z)/24:1(15Z)/0:0) + Adrenoyl-CoA => Coenzyme A + TG(22:1(13Z)/24:1(15Z)/22:4(7Z,10Z,13Z,16Z)); catalyst: Diacylglycerol O-acyltransferase 1 (DGAT1)

Linked pathways:
Glycolysis via Dihydroxyacetone phosphate

Proteins:
Glycerol-3-phosphate acyltransferase 1, mitochondrial (GPAM, Q9HCL2); Glycerol-3-phosphate dehydrogenase [NAD(+)], cytoplasmic (GPD1, P21695); 1-acyl-sn-glycerol-3-phosphate acyltransferase alpha (AGPAT1, Q99943); Diacylglycerol O-acyltransferase 1 (DGAT1, O75907); Phosphatidate phosphatase LPIN1 (LPIN1, Q14693)

Metabolites:
Adrenoyl-CoA; Coenzyme A; DG(22:1(13Z)/24:1(15Z)/0:0); Dihydroxyacetone phosphate; Erucoyl-CoA; Glycerol 3-phosphate; Hydrogen Ion; LPA(22:1(13Z)/0:0); NAD; NADH; Nervonoyl-CoA; PA(22:1(13Z)/24:1(15Z)); Phosphate; TG(22:1(13Z)/24:1(15Z)/22:4(7Z,10Z,13Z,16Z)); Water

References:
PMID 18238778, PMID 21873652, PMID 16214399, PMID 8944226, PMID 24549054, PMID 7772607, PMID 14702039, PMID 17974005

Pathway: De Novo Triacylglycerol Biosynthesis TG(22:1(13Z)/24:1(15Z)/22:4(7Z,10Z,13Z,16Z)) (SMP0023601, PW024476)